Pathway: Riboflavin metabolism - Vibrio cholerae O1 MJ-1236
KEGG pathway vcj00740
Organism: Vibrio cholerae O1 MJ-1236 (Prokaryotes > Bacteria > other Gammaproteobacteria > Vibrio)
Projected from a reference pathway through KEGG orthologs, so not all of it need apply to this organism.
Class: Metabolism > Metabolism of cofactors and vitamins

Riboflavin biosynthesis, plants and bacteria, GTP => riboflavin/FMN/FAD (module M00125, complete in this genome)
1. GTP => 2,5-Diamino-6-(5-phospho-D-ribosylamino)pyrimidin-4(3H)-one. GTP + 4 H2O <=> Formate + 2,5-Diamino-6-(5-phospho-D-ribosylamino)pyrimidin-4(3H)-one + 2 Orthophosphate (R00425, EC 3.5.4.25). Catalysed by GTP cyclohydrolase II: VCD_003088; 3,4-dihydroxy 2-butanone 4-phosphate synthase / GTP cyclohydrolase II: VCD_002073.
2. 2,5-Diamino-6-(5-phospho-D-ribosylamino)pyrimidin-4(3H)-one => 5-Amino-6-(5'-phosphoribosylamino)uracil. 2,5-Diamino-6-(5-phospho-D-ribosylamino)pyrimidin-4(3H)-one + H2O <=> 5-Amino-6-(5'-phosphoribosylamino)uracil + Ammonia (R03459, EC 3.5.4.26). Catalysed by diaminohydroxyphosphoribosylaminopyrimidine deaminase / 5-amino-6-(5-phosphoribosylamino)uracil reductase: VCD_002071.
3. 5-Amino-6-(5'-phosphoribosylamino)uracil => 5-Amino-6-(5'-phospho-D-ribitylamino)uracil. 5-Amino-6-(5'-phospho-D-ribitylamino)uracil + NADP+ <=> 5-Amino-6-(5'-phosphoribosylamino)uracil + NADPH + H+ (R03458, EC 1.1.1.193). Catalysed by diaminohydroxyphosphoribosylaminopyrimidine deaminase / 5-amino-6-(5-phosphoribosylamino)uracil reductase: VCD_002071.
4. 5-Amino-6-(5'-phospho-D-ribitylamino)uracil => 5-Amino-6-(1-D-ribitylamino)uracil. 5-Amino-6-(5'-phospho-D-ribitylamino)uracil + H2O <=> 5-Amino-6-(1-D-ribitylamino)uracil + Orthophosphate (R07280, EC 3.1.3.104). Catalysed by FMN hydrolase / 5-amino-6-(5-phospho-D-ribitylamino)uracil phosphatase: VCD_001589.
5. New starting compound: D-Ribulose 5-phosphate => L-3,4-Dihydroxybutan-2-one 4-phosphate. D-Ribulose 5-phosphate <=> L-3,4-Dihydroxybutan-2-one 4-phosphate + Formate (R07281, EC 4.1.99.12). Catalysed by 3,4-dihydroxy 2-butanone 4-phosphate synthase: VCD_000280; 3,4-dihydroxy 2-butanone 4-phosphate synthase / GTP cyclohydrolase II: VCD_002073.
6. 5-Amino-6-(1-D-ribitylamino)uracil + L-3,4-Dihydroxybutan-2-one 4-phosphate => 6,7-Dimethyl-8-(D-ribityl)lumazine. 5-Amino-6-(1-D-ribitylamino)uracil + L-3,4-Dihydroxybutan-2-one 4-phosphate <=> 6,7-Dimethyl-8-(D-ribityl)lumazine + 2 H2O + Orthophosphate (R04457, EC 2.5.1.78). Catalysed by 6,7-dimethyl-8-ribityllumazine synthase: VCD_002074.
7. 6,7-Dimethyl-8-(D-ribityl)lumazine => Riboflavin. 2 6,7-Dimethyl-8-(D-ribityl)lumazine <=> Riboflavin + 5-Amino-6-(1-D-ribitylamino)uracil (R00066, EC 2.5.1.9). Catalysed by riboflavin synthase: VCD_002072.
8. Riboflavin => FMN. ATP + Riboflavin <=> ADP + FMN (R00549, EC 2.7.1.26). Catalysed by riboflavin kinase / FMN adenylyltransferase: VCD_003639.
9. FMN => FAD. ATP + FMN <=> Diphosphate + FAD (R00161, EC 2.7.7.2). Catalysed by riboflavin kinase / FMN adenylyltransferase: VCD_003639.

Further reactions
* FMN => Riboflavin. FMN + H2O <=> Riboflavin + Orthophosphate (R00548, EC 3.1.3.102). Catalysed by FMN hydrolase / 5-amino-6-(5-phospho-D-ribitylamino)uracil phosphatase: VCD_001589.
* Riboflavin => Reduced riboflavin. Reduced riboflavin + NADP+ <=> Riboflavin + NADPH + H+ (R05707, EC 1.5.1.41). Catalysed by NAD(P)H-flavin reductase: VCD_001310.
* FMN => Reduced FMN. Reduced FMN + NAD+ <=> FMN + NADH + H+ (R05705, EC 1.5.1.41). Catalysed by NAD(P)H-flavin reductase: VCD_001310.
* Dimethylallyl phosphate + Reduced FMN => Prenylated FMNH2. Dimethylallyl phosphate + Reduced FMN <=> Prenylated FMNH2 + Orthophosphate (R11225, EC 2.5.1.129). Catalysed by flavin prenyltransferase: VCD_001820.
* FMN => Reduced FMN. Reduced FMN + NADP+ <=> FMN + NADPH + H+ (R05706, EC 1.5.1.38). Catalysed by FMN reductase (NADPH): VCD_003609.
* Riboflavin => Reduced riboflavin. Reduced riboflavin + NAD+ <=> Riboflavin + NADH + H+ (R09750, EC 1.5.1.41). Catalysed by NAD(P)H-flavin reductase: VCD_001310.
* Dimethylallyl diphosphate => Dimethylallyl phosphate. Dimethylallyl diphosphate + H2O <=> Dimethylallyl phosphate + Orthophosphate (R12896, EC 3.6.1.-). Catalysed by ADP-ribose diphosphatase: VCD_000556, VCD_001920.

Modules complete in this genome
* Riboflavin biosynthesis, plants and bacteria, GTP => riboflavin/FMN/FAD (M00125)
